modelPP_HSA (edkerk/pcSecYeastSpecies): Reactions with no subsystem (part 129 of 129)
Organism: Komagataella phaffii GS115
18092 reactions and 849 genes.

reaction | equation | compartment | EC | gene rule | PMID
r_PAS_chr4_0456_peptide_translation | 610 H2O + 305 ATP + 305 GTP + 7 L-Tyrosyl-tRNA(Tyr) + 11 L-Alanyl-tRNA(Ala) + 14 L-Arginyl-tRNA(Arg) + 6 L-Asparaginyl-tRNA(Asn) + 4 L-Glutaminyl-tRNA(Gln) + 8 Glycyl-tRNA(Gly) + 4 L-Histidyl-tRNA(His) + 11 L-Isoleucyl-tRNA(Ile) + 16 L-Leucyl-tRNA(Leu) + 13 L-Lysine-tRNA (Lys) + 3 L-Methionyl-tRNA (Met) + 3 L-Phenylalanyl-tRNA(Phe) + 9 L-Prolyl-tRNA(Pro) + 14 L-Seryl-tRNA(Ser) + 7 L-Threonyl-tRNA(Thr) + 2 L-Tryptophanyl-tRNA(Trp) + 10 L-Valyl-tRNA(Val) + 6 L-Aspartyl-tRNA(Asp) + 4 L-Glutamyl-tRNA(Glu) => 610 H+ + 610 Phosphate + 305 ADP + 305 GDP + 7 tRNA(Tyr) + 11 tRNA(Ala) + 14 tRNA(Arg) + 6 tRNA(Asn) + 4 tRNA(Gln) + 8 tRNA(Gly) + 4 tRNA(His) + 11 tRNA(Ile) + 16 tRNA(Leu) + 13 tRNA(Lys) + 3 tRNA(Met) + 3 tRNA(Phe) + 9 tRNA(Pro) + 14 tRNA(Ser) + 7 tRNA(Thr) + 2 tRNA(Trp) + 10 tRNA(Val) + 6 tRNA(Asp) + 4 tRNA (Glu) + PAS_chr4_0456_peptide | cytoplasm | - | - | -
r_PAS_chr4_0464_peptide_translation | 3318 H2O + 1659 ATP + 1659 GTP + 12 L-Tyrosyl-tRNA(Tyr) + 52 L-Alanyl-tRNA(Ala) + 44 L-Arginyl-tRNA(Arg) + 39 L-Asparaginyl-tRNA(Asn) + 8 L-Cysteinyl-tRNA(Cys) + 41 L-Glutaminyl-tRNA(Gln) + 36 Glycyl-tRNA(Gly) + 12 L-Histidyl-tRNA(His) + 37 L-Isoleucyl-tRNA(Ile) + 71 L-Leucyl-tRNA(Leu) + 106 L-Lysine-tRNA (Lys) + 22 L-Methionyl-tRNA (Met) + 26 L-Phenylalanyl-tRNA(Phe) + 24 L-Prolyl-tRNA(Pro) + 47 L-Seryl-tRNA(Ser) + 37 L-Threonyl-tRNA(Thr) + 10 L-Tryptophanyl-tRNA(Trp) + 52 L-Valyl-tRNA(Val) + 67 L-Aspartyl-tRNA(Asp) + 86 L-Glutamyl-tRNA(Glu) => 3318 H+ + 3318 Phosphate + 1659 ADP + 1659 GDP + 12 tRNA(Tyr) + 52 tRNA(Ala) + 44 tRNA(Arg) + 39 tRNA(Asn) + 8 tRNA(Cys) + 41 tRNA(Gln) + 36 tRNA(Gly) + 12 tRNA(His) + 37 tRNA(Ile) + 71 tRNA(Leu) + 106 tRNA(Lys) + 22 tRNA(Met) + 26 tRNA(Phe) + 24 tRNA(Pro) + 47 tRNA(Ser) + 37 tRNA(Thr) + 10 tRNA(Trp) + 52 tRNA(Val) + 67 tRNA(Asp) + 86 tRNA (Glu) + PAS_chr4_0464_peptide | cytoplasm | - | - | -
r_PAS_chr4_0506_peptide_translation | 1014 H2O + 507 ATP + 507 GTP + 13 L-Tyrosyl-tRNA(Tyr) + 20 L-Alanyl-tRNA(Ala) + 9 L-Arginyl-tRNA(Arg) + 18 L-Asparaginyl-tRNA(Asn) + 3 L-Cysteinyl-tRNA(Cys) + 10 L-Glutaminyl-tRNA(Gln) + 18 Glycyl-tRNA(Gly) + 5 L-Histidyl-tRNA(His) + 17 L-Isoleucyl-tRNA(Ile) + 23 L-Leucyl-tRNA(Leu) + 16 L-Lysine-tRNA (Lys) + 7 L-Methionyl-tRNA (Met) + 5 L-Phenylalanyl-tRNA(Phe) + 5 L-Prolyl-tRNA(Pro) + 21 L-Seryl-tRNA(Ser) + 15 L-Threonyl-tRNA(Thr) + 2 L-Tryptophanyl-tRNA(Trp) + 13 L-Valyl-tRNA(Val) + 15 L-Aspartyl-tRNA(Asp) + 18 L-Glutamyl-tRNA(Glu) => 1014 H+ + 1014 Phosphate + 507 ADP + 507 GDP + 13 tRNA(Tyr) + 20 tRNA(Ala) + 9 tRNA(Arg) + 18 tRNA(Asn) + 3 tRNA(Cys) + 10 tRNA(Gln) + 18 tRNA(Gly) + 5 tRNA(His) + 17 tRNA(Ile) + 23 tRNA(Leu) + 16 tRNA(Lys) + 7 tRNA(Met) + 5 tRNA(Phe) + 5 tRNA(Pro) + 21 tRNA(Ser) + 15 tRNA(Thr) + 2 tRNA(Trp) + 13 tRNA(Val) + 15 tRNA(Asp) + 18 tRNA (Glu) + PAS_chr4_0506_peptide | cytoplasm | - | - | -
r_PAS_chr4_0512_peptide_translation | 3286 H2O + 1643 ATP + 1643 GTP + 25 L-Tyrosyl-tRNA(Tyr) + 31 L-Alanyl-tRNA(Ala) + 49 L-Arginyl-tRNA(Arg) + 37 L-Asparaginyl-tRNA(Asn) + 2 L-Cysteinyl-tRNA(Cys) + 43 L-Glutaminyl-tRNA(Gln) + 38 Glycyl-tRNA(Gly) + 17 L-Histidyl-tRNA(His) + 40 L-Isoleucyl-tRNA(Ile) + 79 L-Leucyl-tRNA(Leu) + 84 L-Lysine-tRNA (Lys) + 16 L-Methionyl-tRNA (Met) + 28 L-Phenylalanyl-tRNA(Phe) + 27 L-Prolyl-tRNA(Pro) + 60 L-Seryl-tRNA(Ser) + 52 L-Threonyl-tRNA(Thr) + 2 L-Tryptophanyl-tRNA(Trp) + 49 L-Valyl-tRNA(Val) + 56 L-Aspartyl-tRNA(Asp) + 86 L-Glutamyl-tRNA(Glu) => 3286 H+ + 3286 Phosphate + 1643 ADP + 1643 GDP + 25 tRNA(Tyr) + 31 tRNA(Ala) + 49 tRNA(Arg) + 37 tRNA(Asn) + 2 tRNA(Cys) + 43 tRNA(Gln) + 38 tRNA(Gly) + 17 tRNA(His) + 40 tRNA(Ile) + 79 tRNA(Leu) + 84 tRNA(Lys) + 16 tRNA(Met) + 28 tRNA(Phe) + 27 tRNA(Pro) + 60 tRNA(Ser) + 52 tRNA(Thr) + 2 tRNA(Trp) + 49 tRNA(Val) + 56 tRNA(Asp) + 86 tRNA (Glu) + PAS_chr4_0512_peptide | cytoplasm | - | - | -
r_PAS_chr4_0524_peptide_translation | 1030 H2O + 515 ATP + 515 GTP + 4 L-Tyrosyl-tRNA(Tyr) + 15 L-Alanyl-tRNA(Ala) + 14 L-Arginyl-tRNA(Arg) + 12 L-Asparaginyl-tRNA(Asn) + L-Cysteinyl-tRNA(Cys) + 13 L-Glutaminyl-tRNA(Gln) + 16 Glycyl-tRNA(Gly) + 5 L-Histidyl-tRNA(His) + 13 L-Isoleucyl-tRNA(Ile) + 24 L-Leucyl-tRNA(Leu) + 33 L-Lysine-tRNA (Lys) + 4 L-Methionyl-tRNA (Met) + 10 L-Phenylalanyl-tRNA(Phe) + 4 L-Prolyl-tRNA(Pro) + 15 L-Seryl-tRNA(Ser) + 15 L-Threonyl-tRNA(Thr) + 2 L-Tryptophanyl-tRNA(Trp) + 28 L-Valyl-tRNA(Val) + 12 L-Aspartyl-tRNA(Asp) + 17 L-Glutamyl-tRNA(Glu) => 1030 H+ + 1030 Phosphate + 515 ADP + 515 GDP + 4 tRNA(Tyr) + 15 tRNA(Ala) + 14 tRNA(Arg) + 12 tRNA(Asn) + tRNA(Cys) + 13 tRNA(Gln) + 16 tRNA(Gly) + 5 tRNA(His) + 13 tRNA(Ile) + 24 tRNA(Leu) + 33 tRNA(Lys) + 4 tRNA(Met) + 10 tRNA(Phe) + 4 tRNA(Pro) + 15 tRNA(Ser) + 15 tRNA(Thr) + 2 tRNA(Trp) + 28 tRNA(Val) + 12 tRNA(Asp) + 17 tRNA (Glu) + PAS_chr4_0524_peptide | cytoplasm | - | - | -
r_PAS_chr4_0528_peptide_translation | 718 H2O + 359 ATP + 359 GTP + 5 L-Tyrosyl-tRNA(Tyr) + 8 L-Alanyl-tRNA(Ala) + 6 L-Arginyl-tRNA(Arg) + 8 L-Asparaginyl-tRNA(Asn) + 2 L-Cysteinyl-tRNA(Cys) + 9 L-Glutaminyl-tRNA(Gln) + 7 Glycyl-tRNA(Gly) + 3 L-Histidyl-tRNA(His) + 15 L-Isoleucyl-tRNA(Ile) + 17 L-Leucyl-tRNA(Leu) + 7 L-Lysine-tRNA (Lys) + 3 L-Methionyl-tRNA (Met) + 11 L-Phenylalanyl-tRNA(Phe) + 12 L-Prolyl-tRNA(Pro) + 24 L-Seryl-tRNA(Ser) + 13 L-Threonyl-tRNA(Thr) + 4 L-Tryptophanyl-tRNA(Trp) + 9 L-Valyl-tRNA(Val) + 10 L-Aspartyl-tRNA(Asp) + 6 L-Glutamyl-tRNA(Glu) => 718 H+ + 718 Phosphate + 359 ADP + 359 GDP + 5 tRNA(Tyr) + 8 tRNA(Ala) + 6 tRNA(Arg) + 8 tRNA(Asn) + 2 tRNA(Cys) + 9 tRNA(Gln) + 7 tRNA(Gly) + 3 tRNA(His) + 15 tRNA(Ile) + 17 tRNA(Leu) + 7 tRNA(Lys) + 3 tRNA(Met) + 11 tRNA(Phe) + 12 tRNA(Pro) + 24 tRNA(Ser) + 13 tRNA(Thr) + 4 tRNA(Trp) + 9 tRNA(Val) + 10 tRNA(Asp) + 6 tRNA (Glu) + PAS_chr4_0528_peptide | cytoplasm | - | - | -
r_PAS_chr4_0547_peptide_translation | 722 H2O + 361 ATP + 361 GTP + 4 L-Tyrosyl-tRNA(Tyr) + 7 L-Alanyl-tRNA(Ala) + 9 L-Arginyl-tRNA(Arg) + 13 L-Asparaginyl-tRNA(Asn) + 8 L-Glutaminyl-tRNA(Gln) + 8 Glycyl-tRNA(Gly) + 2 L-Histidyl-tRNA(His) + 5 L-Isoleucyl-tRNA(Ile) + 21 L-Leucyl-tRNA(Leu) + 18 L-Lysine-tRNA (Lys) + 3 L-Methionyl-tRNA (Met) + 4 L-Phenylalanyl-tRNA(Phe) + 2 L-Prolyl-tRNA(Pro) + 25 L-Seryl-tRNA(Ser) + 7 L-Threonyl-tRNA(Thr) + 6 L-Valyl-tRNA(Val) + 15 L-Aspartyl-tRNA(Asp) + 23 L-Glutamyl-tRNA(Glu) => 722 H+ + 722 Phosphate + 361 ADP + 361 GDP + 4 tRNA(Tyr) + 7 tRNA(Ala) + 9 tRNA(Arg) + 13 tRNA(Asn) + 8 tRNA(Gln) + 8 tRNA(Gly) + 2 tRNA(His) + 5 tRNA(Ile) + 21 tRNA(Leu) + 18 tRNA(Lys) + 3 tRNA(Met) + 4 tRNA(Phe) + 2 tRNA(Pro) + 25 tRNA(Ser) + 7 tRNA(Thr) + 6 tRNA(Val) + 15 tRNA(Asp) + 23 tRNA (Glu) + PAS_chr4_0547_peptide | cytoplasm | - | - | -
r_PAS_chr4_0661_peptide_translation | 1202 H2O + 601 ATP + 601 GTP + 10 L-Tyrosyl-tRNA(Tyr) + 17 L-Alanyl-tRNA(Ala) + 22 L-Arginyl-tRNA(Arg) + 14 L-Asparaginyl-tRNA(Asn) + 5 L-Cysteinyl-tRNA(Cys) + 13 L-Glutaminyl-tRNA(Gln) + 13 Glycyl-tRNA(Gly) + 4 L-Histidyl-tRNA(His) + 15 L-Isoleucyl-tRNA(Ile) + 23 L-Leucyl-tRNA(Leu) + 30 L-Lysine-tRNA (Lys) + 6 L-Methionyl-tRNA (Met) + 3 L-Phenylalanyl-tRNA(Phe) + 4 L-Prolyl-tRNA(Pro) + 16 L-Seryl-tRNA(Ser) + 10 L-Threonyl-tRNA(Thr) + 5 L-Tryptophanyl-tRNA(Trp) + 24 L-Valyl-tRNA(Val) + 32 L-Aspartyl-tRNA(Asp) + 34 L-Glutamyl-tRNA(Glu) => 1202 H+ + 1202 Phosphate + 601 ADP + 601 GDP + 10 tRNA(Tyr) + 17 tRNA(Ala) + 22 tRNA(Arg) + 14 tRNA(Asn) + 5 tRNA(Cys) + 13 tRNA(Gln) + 13 tRNA(Gly) + 4 tRNA(His) + 15 tRNA(Ile) + 23 tRNA(Leu) + 30 tRNA(Lys) + 6 tRNA(Met) + 3 tRNA(Phe) + 4 tRNA(Pro) + 16 tRNA(Ser) + 10 tRNA(Thr) + 5 tRNA(Trp) + 24 tRNA(Val) + 32 tRNA(Asp) + 34 tRNA (Glu) + PAS_chr4_0661_peptide | cytoplasm | - | - | -
r_PAS_chr4_0667_peptide_translation | 3462 H2O + 1731 ATP + 1731 GTP + 14 L-Tyrosyl-tRNA(Tyr) + 56 L-Alanyl-tRNA(Ala) + 56 L-Arginyl-tRNA(Arg) + 38 L-Asparaginyl-tRNA(Asn) + 33 L-Glutaminyl-tRNA(Gln) + 36 Glycyl-tRNA(Gly) + 13 L-Histidyl-tRNA(His) + 32 L-Isoleucyl-tRNA(Ile) + 61 L-Leucyl-tRNA(Leu) + 98 L-Lysine-tRNA (Lys) + 20 L-Methionyl-tRNA (Met) + 18 L-Phenylalanyl-tRNA(Phe) + 25 L-Prolyl-tRNA(Pro) + 69 L-Seryl-tRNA(Ser) + 44 L-Threonyl-tRNA(Thr) + 7 L-Tryptophanyl-tRNA(Trp) + 44 L-Valyl-tRNA(Val) + 84 L-Aspartyl-tRNA(Asp) + 117 L-Glutamyl-tRNA(Glu) => 3462 H+ + 3462 Phosphate + 1731 ADP + 1731 GDP + 14 tRNA(Tyr) + 56 tRNA(Ala) + 56 tRNA(Arg) + 38 tRNA(Asn) + 33 tRNA(Gln) + 36 tRNA(Gly) + 13 tRNA(His) + 32 tRNA(Ile) + 61 tRNA(Leu) + 98 tRNA(Lys) + 20 tRNA(Met) + 18 tRNA(Phe) + 25 tRNA(Pro) + 69 tRNA(Ser) + 44 tRNA(Thr) + 7 tRNA(Trp) + 44 tRNA(Val) + 84 tRNA(Asp) + 117 tRNA (Glu) + PAS_chr4_0667_peptide | cytoplasm | - | - | -
r_PAS_chr4_0668_peptide_translation | 1130 H2O + 565 ATP + 565 GTP + 11 L-Tyrosyl-tRNA(Tyr) + 25 L-Alanyl-tRNA(Ala) + 11 L-Arginyl-tRNA(Arg) + 13 L-Asparaginyl-tRNA(Asn) + 5 L-Cysteinyl-tRNA(Cys) + 10 L-Glutaminyl-tRNA(Gln) + 25 Glycyl-tRNA(Gly) + 8 L-Histidyl-tRNA(His) + 15 L-Isoleucyl-tRNA(Ile) + 18 L-Leucyl-tRNA(Leu) + 15 L-Lysine-tRNA (Lys) + 8 L-Methionyl-tRNA (Met) + 15 L-Phenylalanyl-tRNA(Phe) + 8 L-Prolyl-tRNA(Pro) + 21 L-Seryl-tRNA(Ser) + 18 L-Threonyl-tRNA(Thr) + 6 L-Tryptophanyl-tRNA(Trp) + 17 L-Valyl-tRNA(Val) + 20 L-Aspartyl-tRNA(Asp) + 13 L-Glutamyl-tRNA(Glu) => 1130 H+ + 1130 Phosphate + 565 ADP + 565 GDP + 11 tRNA(Tyr) + 25 tRNA(Ala) + 11 tRNA(Arg) + 13 tRNA(Asn) + 5 tRNA(Cys) + 10 tRNA(Gln) + 25 tRNA(Gly) + 8 tRNA(His) + 15 tRNA(Ile) + 18 tRNA(Leu) + 15 tRNA(Lys) + 8 tRNA(Met) + 15 tRNA(Phe) + 8 tRNA(Pro) + 21 tRNA(Ser) + 18 tRNA(Thr) + 6 tRNA(Trp) + 17 tRNA(Val) + 20 tRNA(Asp) + 13 tRNA (Glu) + PAS_chr4_0668_peptide | cytoplasm | - | - | -
r_PAS_chr4_0669_peptide_translation | 702 H2O + 351 ATP + 351 GTP + 5 L-Tyrosyl-tRNA(Tyr) + 10 L-Alanyl-tRNA(Ala) + 17 L-Arginyl-tRNA(Arg) + 8 L-Asparaginyl-tRNA(Asn) + L-Cysteinyl-tRNA(Cys) + 6 L-Glutaminyl-tRNA(Gln) + 15 Glycyl-tRNA(Gly) + 4 L-Histidyl-tRNA(His) + 12 L-Isoleucyl-tRNA(Ile) + 11 L-Leucyl-tRNA(Leu) + 17 L-Lysine-tRNA (Lys) + 5 L-Methionyl-tRNA (Met) + 7 L-Phenylalanyl-tRNA(Phe) + 4 L-Prolyl-tRNA(Pro) + 9 L-Seryl-tRNA(Ser) + 9 L-Threonyl-tRNA(Thr) + L-Tryptophanyl-tRNA(Trp) + 13 L-Valyl-tRNA(Val) + 8 L-Aspartyl-tRNA(Asp) + 13 L-Glutamyl-tRNA(Glu) => 702 H+ + 702 Phosphate + 351 ADP + 351 GDP + 5 tRNA(Tyr) + 10 tRNA(Ala) + 17 tRNA(Arg) + 8 tRNA(Asn) + tRNA(Cys) + 6 tRNA(Gln) + 15 tRNA(Gly) + 4 tRNA(His) + 12 tRNA(Ile) + 11 tRNA(Leu) + 17 tRNA(Lys) + 5 tRNA(Met) + 7 tRNA(Phe) + 4 tRNA(Pro) + 9 tRNA(Ser) + 9 tRNA(Thr) + tRNA(Trp) + 13 tRNA(Val) + 8 tRNA(Asp) + 13 tRNA (Glu) + PAS_chr4_0669_peptide | cytoplasm | - | - | -
r_PAS_chr4_0701_peptide_translation | 1874 H2O + 937 ATP + 937 GTP + 16 L-Tyrosyl-tRNA(Tyr) + 33 L-Alanyl-tRNA(Ala) + 25 L-Arginyl-tRNA(Arg) + 15 L-Asparaginyl-tRNA(Asn) + 2 L-Cysteinyl-tRNA(Cys) + 22 L-Glutaminyl-tRNA(Gln) + 20 Glycyl-tRNA(Gly) + 11 L-Histidyl-tRNA(His) + 22 L-Isoleucyl-tRNA(Ile) + 39 L-Leucyl-tRNA(Leu) + 38 L-Lysine-tRNA (Lys) + 8 L-Methionyl-tRNA (Met) + 29 L-Phenylalanyl-tRNA(Phe) + 22 L-Prolyl-tRNA(Pro) + 25 L-Seryl-tRNA(Ser) + 27 L-Threonyl-tRNA(Thr) + 5 L-Tryptophanyl-tRNA(Trp) + 28 L-Valyl-tRNA(Val) + 35 L-Aspartyl-tRNA(Asp) + 46 L-Glutamyl-tRNA(Glu) => 1874 H+ + 1874 Phosphate + 937 ADP + 937 GDP + 16 tRNA(Tyr) + 33 tRNA(Ala) + 25 tRNA(Arg) + 15 tRNA(Asn) + 2 tRNA(Cys) + 22 tRNA(Gln) + 20 tRNA(Gly) + 11 tRNA(His) + 22 tRNA(Ile) + 39 tRNA(Leu) + 38 tRNA(Lys) + 8 tRNA(Met) + 29 tRNA(Phe) + 22 tRNA(Pro) + 25 tRNA(Ser) + 27 tRNA(Thr) + 5 tRNA(Trp) + 28 tRNA(Val) + 35 tRNA(Asp) + 46 tRNA (Glu) + PAS_chr4_0701_peptide | cytoplasm | - | - | -
r_PAS_chr4_0716_peptide_translation | 2338 H2O + 1169 ATP + 1169 GTP + 21 L-Tyrosyl-tRNA(Tyr) + 35 L-Alanyl-tRNA(Ala) + 27 L-Arginyl-tRNA(Arg) + 26 L-Asparaginyl-tRNA(Asn) + 3 L-Cysteinyl-tRNA(Cys) + 26 L-Glutaminyl-tRNA(Gln) + 28 Glycyl-tRNA(Gly) + 4 L-Histidyl-tRNA(His) + 27 L-Isoleucyl-tRNA(Ile) + 56 L-Leucyl-tRNA(Leu) + 67 L-Lysine-tRNA (Lys) + 8 L-Methionyl-tRNA (Met) + 24 L-Phenylalanyl-tRNA(Phe) + 24 L-Prolyl-tRNA(Pro) + 38 L-Seryl-tRNA(Ser) + 28 L-Threonyl-tRNA(Thr) + 4 L-Tryptophanyl-tRNA(Trp) + 35 L-Valyl-tRNA(Val) + 41 L-Aspartyl-tRNA(Asp) + 62 L-Glutamyl-tRNA(Glu) => 2338 H+ + 2338 Phosphate + 1169 ADP + 1169 GDP + 21 tRNA(Tyr) + 35 tRNA(Ala) + 27 tRNA(Arg) + 26 tRNA(Asn) + 3 tRNA(Cys) + 26 tRNA(Gln) + 28 tRNA(Gly) + 4 tRNA(His) + 27 tRNA(Ile) + 56 tRNA(Leu) + 67 tRNA(Lys) + 8 tRNA(Met) + 24 tRNA(Phe) + 24 tRNA(Pro) + 38 tRNA(Ser) + 28 tRNA(Thr) + 4 tRNA(Trp) + 35 tRNA(Val) + 41 tRNA(Asp) + 62 tRNA (Glu) + PAS_chr4_0716_peptide | cytoplasm | - | - | -
r_PAS_chr4_0717_peptide_translation | 3246 H2O + 1623 ATP + 1623 GTP + 18 L-Tyrosyl-tRNA(Tyr) + 62 L-Alanyl-tRNA(Ala) + 42 L-Arginyl-tRNA(Arg) + 29 L-Asparaginyl-tRNA(Asn) + 38 L-Glutaminyl-tRNA(Gln) + 43 Glycyl-tRNA(Gly) + 14 L-Histidyl-tRNA(His) + 32 L-Isoleucyl-tRNA(Ile) + 65 L-Leucyl-tRNA(Leu) + 78 L-Lysine-tRNA (Lys) + 14 L-Methionyl-tRNA (Met) + 40 L-Phenylalanyl-tRNA(Phe) + 31 L-Prolyl-tRNA(Pro) + 66 L-Seryl-tRNA(Ser) + 53 L-Threonyl-tRNA(Thr) + 3 L-Tryptophanyl-tRNA(Trp) + 44 L-Valyl-tRNA(Val) + 65 L-Aspartyl-tRNA(Asp) + 74 L-Glutamyl-tRNA(Glu) => 3246 H+ + 3246 Phosphate + 1623 ADP + 1623 GDP + 18 tRNA(Tyr) + 62 tRNA(Ala) + 42 tRNA(Arg) + 29 tRNA(Asn) + 38 tRNA(Gln) + 43 tRNA(Gly) + 14 tRNA(His) + 32 tRNA(Ile) + 65 tRNA(Leu) + 78 tRNA(Lys) + 14 tRNA(Met) + 40 tRNA(Phe) + 31 tRNA(Pro) + 66 tRNA(Ser) + 53 tRNA(Thr) + 3 tRNA(Trp) + 44 tRNA(Val) + 65 tRNA(Asp) + 74 tRNA (Glu) + PAS_chr4_0717_peptide | cytoplasm | - | - | -
r_PAS_chr4_0728_peptide_translation | 3038 H2O + 1519 ATP + 1519 GTP + 13 L-Tyrosyl-tRNA(Tyr) + 48 L-Alanyl-tRNA(Ala) + 46 L-Arginyl-tRNA(Arg) + 21 L-Asparaginyl-tRNA(Asn) + 2 L-Cysteinyl-tRNA(Cys) + 38 L-Glutaminyl-tRNA(Gln) + 49 Glycyl-tRNA(Gly) + 18 L-Histidyl-tRNA(His) + 38 L-Isoleucyl-tRNA(Ile) + 79 L-Leucyl-tRNA(Leu) + 74 L-Lysine-tRNA (Lys) + 13 L-Methionyl-tRNA (Met) + 23 L-Phenylalanyl-tRNA(Phe) + 34 L-Prolyl-tRNA(Pro) + 49 L-Seryl-tRNA(Ser) + 39 L-Threonyl-tRNA(Thr) + 5 L-Tryptophanyl-tRNA(Trp) + 53 L-Valyl-tRNA(Val) + 51 L-Aspartyl-tRNA(Asp) + 66 L-Glutamyl-tRNA(Glu) => 3038 H+ + 3038 Phosphate + 1519 ADP + 1519 GDP + 13 tRNA(Tyr) + 48 tRNA(Ala) + 46 tRNA(Arg) + 21 tRNA(Asn) + 2 tRNA(Cys) + 38 tRNA(Gln) + 49 tRNA(Gly) + 18 tRNA(His) + 38 tRNA(Ile) + 79 tRNA(Leu) + 74 tRNA(Lys) + 13 tRNA(Met) + 23 tRNA(Phe) + 34 tRNA(Pro) + 49 tRNA(Ser) + 39 tRNA(Thr) + 5 tRNA(Trp) + 53 tRNA(Val) + 51 tRNA(Asp) + 66 tRNA (Glu) + PAS_chr4_0728_peptide | cytoplasm | - | - | -
r_PAS_chr4_0742_peptide_translation | 2586 H2O + 1293 ATP + 1293 GTP + 16 L-Tyrosyl-tRNA(Tyr) + 40 L-Alanyl-tRNA(Ala) + 36 L-Arginyl-tRNA(Arg) + 31 L-Asparaginyl-tRNA(Asn) + 6 L-Cysteinyl-tRNA(Cys) + 23 L-Glutaminyl-tRNA(Gln) + 23 Glycyl-tRNA(Gly) + 14 L-Histidyl-tRNA(His) + 45 L-Isoleucyl-tRNA(Ile) + 80 L-Leucyl-tRNA(Leu) + 60 L-Lysine-tRNA (Lys) + 14 L-Methionyl-tRNA (Met) + 30 L-Phenylalanyl-tRNA(Phe) + 16 L-Prolyl-tRNA(Pro) + 49 L-Seryl-tRNA(Ser) + 21 L-Threonyl-tRNA(Thr) + 6 L-Tryptophanyl-tRNA(Trp) + 39 L-Valyl-tRNA(Val) + 36 L-Aspartyl-tRNA(Asp) + 61 L-Glutamyl-tRNA(Glu) => 2586 H+ + 2586 Phosphate + 1293 ADP + 1293 GDP + 16 tRNA(Tyr) + 40 tRNA(Ala) + 36 tRNA(Arg) + 31 tRNA(Asn) + 6 tRNA(Cys) + 23 tRNA(Gln) + 23 tRNA(Gly) + 14 tRNA(His) + 45 tRNA(Ile) + 80 tRNA(Leu) + 60 tRNA(Lys) + 14 tRNA(Met) + 30 tRNA(Phe) + 16 tRNA(Pro) + 49 tRNA(Ser) + 21 tRNA(Thr) + 6 tRNA(Trp) + 39 tRNA(Val) + 36 tRNA(Asp) + 61 tRNA (Glu) + PAS_chr4_0742_peptide | cytoplasm | - | - | -
r_PAS_chr4_0750_peptide_translation | 770 H2O + 385 ATP + 385 GTP + 6 L-Alanyl-tRNA(Ala) + 12 L-Arginyl-tRNA(Arg) + 10 L-Asparaginyl-tRNA(Asn) + L-Cysteinyl-tRNA(Cys) + 14 L-Glutaminyl-tRNA(Gln) + 6 Glycyl-tRNA(Gly) + 2 L-Histidyl-tRNA(His) + 6 L-Isoleucyl-tRNA(Ile) + 18 L-Leucyl-tRNA(Leu) + 29 L-Lysine-tRNA (Lys) + 3 L-Methionyl-tRNA (Met) + 6 L-Phenylalanyl-tRNA(Phe) + 9 L-Prolyl-tRNA(Pro) + 10 L-Seryl-tRNA(Ser) + 7 L-Threonyl-tRNA(Thr) + L-Tryptophanyl-tRNA(Trp) + 11 L-Valyl-tRNA(Val) + 16 L-Aspartyl-tRNA(Asp) + 25 L-Glutamyl-tRNA(Glu) => 770 H+ + 770 Phosphate + 385 ADP + 385 GDP + 6 tRNA(Ala) + 12 tRNA(Arg) + 10 tRNA(Asn) + tRNA(Cys) + 14 tRNA(Gln) + 6 tRNA(Gly) + 2 tRNA(His) + 6 tRNA(Ile) + 18 tRNA(Leu) + 29 tRNA(Lys) + 3 tRNA(Met) + 6 tRNA(Phe) + 9 tRNA(Pro) + 10 tRNA(Ser) + 7 tRNA(Thr) + tRNA(Trp) + 11 tRNA(Val) + 16 tRNA(Asp) + 25 tRNA (Glu) + PAS_chr4_0750_peptide | cytoplasm | - | - | -
r_PAS_chr4_0761_peptide_translation | 7166 H2O + 3583 ATP + 3583 GTP + 60 L-Tyrosyl-tRNA(Tyr) + 72 L-Alanyl-tRNA(Ala) + 59 L-Arginyl-tRNA(Arg) + 110 L-Asparaginyl-tRNA(Asn) + 16 L-Cysteinyl-tRNA(Cys) + 85 L-Glutaminyl-tRNA(Gln) + 51 Glycyl-tRNA(Gly) + 29 L-Histidyl-tRNA(His) + 137 L-Isoleucyl-tRNA(Ile) + 263 L-Leucyl-tRNA(Leu) + 116 L-Lysine-tRNA (Lys) + 16 L-Methionyl-tRNA (Met) + 96 L-Phenylalanyl-tRNA(Phe) + 46 L-Prolyl-tRNA(Pro) + 202 L-Seryl-tRNA(Ser) + 99 L-Threonyl-tRNA(Thr) + 11 L-Tryptophanyl-tRNA(Trp) + 124 L-Valyl-tRNA(Val) + 104 L-Aspartyl-tRNA(Asp) + 95 L-Glutamyl-tRNA(Glu) => 7166 H+ + 7166 Phosphate + 3583 ADP + 3583 GDP + 60 tRNA(Tyr) + 72 tRNA(Ala) + 59 tRNA(Arg) + 110 tRNA(Asn) + 16 tRNA(Cys) + 85 tRNA(Gln) + 51 tRNA(Gly) + 29 tRNA(His) + 137 tRNA(Ile) + 263 tRNA(Leu) + 116 tRNA(Lys) + 16 tRNA(Met) + 96 tRNA(Phe) + 46 tRNA(Pro) + 202 tRNA(Ser) + 99 tRNA(Thr) + 11 tRNA(Trp) + 124 tRNA(Val) + 104 tRNA(Asp) + 95 tRNA (Glu) + PAS_chr4_0761_peptide | cytoplasm | - | - | -
r_PAS_chr4_0776_peptide_translation | 978 H2O + 489 ATP + 489 GTP + 13 L-Tyrosyl-tRNA(Tyr) + 18 L-Alanyl-tRNA(Ala) + 11 L-Arginyl-tRNA(Arg) + 13 L-Asparaginyl-tRNA(Asn) + L-Cysteinyl-tRNA(Cys) + 6 L-Glutaminyl-tRNA(Gln) + 22 Glycyl-tRNA(Gly) + 7 L-Histidyl-tRNA(His) + 14 L-Isoleucyl-tRNA(Ile) + 19 L-Leucyl-tRNA(Leu) + 16 L-Lysine-tRNA (Lys) + 4 L-Methionyl-tRNA (Met) + 13 L-Phenylalanyl-tRNA(Phe) + 8 L-Prolyl-tRNA(Pro) + 18 L-Seryl-tRNA(Ser) + 12 L-Threonyl-tRNA(Thr) + L-Tryptophanyl-tRNA(Trp) + 17 L-Valyl-tRNA(Val) + 18 L-Aspartyl-tRNA(Asp) + 13 L-Glutamyl-tRNA(Glu) => 978 H+ + 978 Phosphate + 489 ADP + 489 GDP + 13 tRNA(Tyr) + 18 tRNA(Ala) + 11 tRNA(Arg) + 13 tRNA(Asn) + tRNA(Cys) + 6 tRNA(Gln) + 22 tRNA(Gly) + 7 tRNA(His) + 14 tRNA(Ile) + 19 tRNA(Leu) + 16 tRNA(Lys) + 4 tRNA(Met) + 13 tRNA(Phe) + 8 tRNA(Pro) + 18 tRNA(Ser) + 12 tRNA(Thr) + tRNA(Trp) + 17 tRNA(Val) + 18 tRNA(Asp) + 13 tRNA (Glu) + PAS_chr4_0776_peptide | cytoplasm | - | - | -
r_PAS_chr4_0803_peptide_translation | 1178 H2O + 589 ATP + 589 GTP + 7 L-Tyrosyl-tRNA(Tyr) + 9 L-Alanyl-tRNA(Ala) + 28 L-Arginyl-tRNA(Arg) + 18 L-Asparaginyl-tRNA(Asn) + L-Cysteinyl-tRNA(Cys) + 11 L-Glutaminyl-tRNA(Gln) + 13 Glycyl-tRNA(Gly) + 8 L-Histidyl-tRNA(His) + 14 L-Isoleucyl-tRNA(Ile) + 21 L-Leucyl-tRNA(Leu) + 29 L-Lysine-tRNA (Lys) + 8 L-Methionyl-tRNA (Met) + 21 L-Phenylalanyl-tRNA(Phe) + 15 L-Prolyl-tRNA(Pro) + 13 L-Seryl-tRNA(Ser) + 18 L-Threonyl-tRNA(Thr) + L-Tryptophanyl-tRNA(Trp) + 17 L-Valyl-tRNA(Val) + 14 L-Aspartyl-tRNA(Asp) + 28 L-Glutamyl-tRNA(Glu) => 1178 H+ + 1178 Phosphate + 589 ADP + 589 GDP + 7 tRNA(Tyr) + 9 tRNA(Ala) + 28 tRNA(Arg) + 18 tRNA(Asn) + tRNA(Cys) + 11 tRNA(Gln) + 13 tRNA(Gly) + 8 tRNA(His) + 14 tRNA(Ile) + 21 tRNA(Leu) + 29 tRNA(Lys) + 8 tRNA(Met) + 21 tRNA(Phe) + 15 tRNA(Pro) + 13 tRNA(Ser) + 18 tRNA(Thr) + tRNA(Trp) + 17 tRNA(Val) + 14 tRNA(Asp) + 28 tRNA (Glu) + PAS_chr4_0803_peptide | cytoplasm | - | - | -
r_PAS_chr4_0808_peptide_translation | 1290 H2O + 645 ATP + 645 GTP + 7 L-Tyrosyl-tRNA(Tyr) + 31 L-Alanyl-tRNA(Ala) + 33 L-Arginyl-tRNA(Arg) + 5 L-Asparaginyl-tRNA(Asn) + 2 L-Cysteinyl-tRNA(Cys) + 6 L-Glutaminyl-tRNA(Gln) + 60 Glycyl-tRNA(Gly) + 7 L-Histidyl-tRNA(His) + 17 L-Isoleucyl-tRNA(Ile) + 17 L-Leucyl-tRNA(Leu) + 16 L-Lysine-tRNA (Lys) + 7 L-Methionyl-tRNA (Met) + 11 L-Phenylalanyl-tRNA(Phe) + 18 L-Prolyl-tRNA(Pro) + 15 L-Seryl-tRNA(Ser) + 7 L-Threonyl-tRNA(Thr) + L-Tryptophanyl-tRNA(Trp) + 30 L-Valyl-tRNA(Val) + 12 L-Aspartyl-tRNA(Asp) + 20 L-Glutamyl-tRNA(Glu) => 1290 H+ + 1290 Phosphate + 645 ADP + 645 GDP + 7 tRNA(Tyr) + 31 tRNA(Ala) + 33 tRNA(Arg) + 5 tRNA(Asn) + 2 tRNA(Cys) + 6 tRNA(Gln) + 60 tRNA(Gly) + 7 tRNA(His) + 17 tRNA(Ile) + 17 tRNA(Leu) + 16 tRNA(Lys) + 7 tRNA(Met) + 11 tRNA(Phe) + 18 tRNA(Pro) + 15 tRNA(Ser) + 7 tRNA(Thr) + tRNA(Trp) + 30 tRNA(Val) + 12 tRNA(Asp) + 20 tRNA (Glu) + PAS_chr4_0808_peptide | cytoplasm | - | - | -
r_PAS_chr4_0814_peptide_translation | 574 H2O + 287 ATP + 287 GTP + 7 L-Tyrosyl-tRNA(Tyr) + 18 L-Alanyl-tRNA(Ala) + 4 L-Arginyl-tRNA(Arg) + 8 L-Asparaginyl-tRNA(Asn) + 3 L-Glutaminyl-tRNA(Gln) + 4 Glycyl-tRNA(Gly) + 7 L-Isoleucyl-tRNA(Ile) + 10 L-Leucyl-tRNA(Leu) + 22 L-Lysine-tRNA (Lys) + 3 L-Methionyl-tRNA (Met) + 3 L-Phenylalanyl-tRNA(Phe) + 5 L-Prolyl-tRNA(Pro) + 7 L-Seryl-tRNA(Ser) + 12 L-Threonyl-tRNA(Thr) + 15 L-Valyl-tRNA(Val) + 7 L-Aspartyl-tRNA(Asp) + 8 L-Glutamyl-tRNA(Glu) => 574 H+ + 574 Phosphate + 287 ADP + 287 GDP + 7 tRNA(Tyr) + 18 tRNA(Ala) + 4 tRNA(Arg) + 8 tRNA(Asn) + 3 tRNA(Gln) + 4 tRNA(Gly) + 7 tRNA(Ile) + 10 tRNA(Leu) + 22 tRNA(Lys) + 3 tRNA(Met) + 3 tRNA(Phe) + 5 tRNA(Pro) + 7 tRNA(Ser) + 12 tRNA(Thr) + 15 tRNA(Val) + 7 tRNA(Asp) + 8 tRNA (Glu) + PAS_chr4_0814_peptide | cytoplasm | - | - | -
r_PAS_chr4_0831_peptide_translation | 4762 H2O + 2381 ATP + 2381 GTP + 38 L-Tyrosyl-tRNA(Tyr) + 55 L-Alanyl-tRNA(Ala) + 44 L-Arginyl-tRNA(Arg) + 58 L-Asparaginyl-tRNA(Asn) + 9 L-Cysteinyl-tRNA(Cys) + 50 L-Glutaminyl-tRNA(Gln) + 50 Glycyl-tRNA(Gly) + 31 L-Histidyl-tRNA(His) + 82 L-Isoleucyl-tRNA(Ile) + 127 L-Leucyl-tRNA(Leu) + 90 L-Lysine-tRNA (Lys) + 16 L-Methionyl-tRNA (Met) + 71 L-Phenylalanyl-tRNA(Phe) + 58 L-Prolyl-tRNA(Pro) + 115 L-Seryl-tRNA(Ser) + 77 L-Threonyl-tRNA(Thr) + 12 L-Tryptophanyl-tRNA(Trp) + 73 L-Valyl-tRNA(Val) + 66 L-Aspartyl-tRNA(Asp) + 68 L-Glutamyl-tRNA(Glu) => 4762 H+ + 4762 Phosphate + 2381 ADP + 2381 GDP + 38 tRNA(Tyr) + 55 tRNA(Ala) + 44 tRNA(Arg) + 58 tRNA(Asn) + 9 tRNA(Cys) + 50 tRNA(Gln) + 50 tRNA(Gly) + 31 tRNA(His) + 82 tRNA(Ile) + 127 tRNA(Leu) + 90 tRNA(Lys) + 16 tRNA(Met) + 71 tRNA(Phe) + 58 tRNA(Pro) + 115 tRNA(Ser) + 77 tRNA(Thr) + 12 tRNA(Trp) + 73 tRNA(Val) + 66 tRNA(Asp) + 68 tRNA (Glu) + PAS_chr4_0831_peptide | cytoplasm | - | - | -
r_PAS_chr4_0872_peptide_translation | 646 H2O + 323 ATP + 323 GTP + 2 L-Tyrosyl-tRNA(Tyr) + 6 L-Alanyl-tRNA(Ala) + 21 L-Arginyl-tRNA(Arg) + 6 L-Asparaginyl-tRNA(Asn) + 10 L-Glutaminyl-tRNA(Gln) + 5 Glycyl-tRNA(Gly) + 6 L-Histidyl-tRNA(His) + 10 L-Isoleucyl-tRNA(Ile) + 12 L-Leucyl-tRNA(Leu) + 22 L-Lysine-tRNA (Lys) + 5 L-Methionyl-tRNA (Met) + 2 L-Phenylalanyl-tRNA(Phe) + 4 L-Prolyl-tRNA(Pro) + 12 L-Seryl-tRNA(Ser) + 6 L-Threonyl-tRNA(Thr) + L-Tryptophanyl-tRNA(Trp) + 5 L-Valyl-tRNA(Val) + 11 L-Aspartyl-tRNA(Asp) + 15 L-Glutamyl-tRNA(Glu) => 646 H+ + 646 Phosphate + 323 ADP + 323 GDP + 2 tRNA(Tyr) + 6 tRNA(Ala) + 21 tRNA(Arg) + 6 tRNA(Asn) + 10 tRNA(Gln) + 5 tRNA(Gly) + 6 tRNA(His) + 10 tRNA(Ile) + 12 tRNA(Leu) + 22 tRNA(Lys) + 5 tRNA(Met) + 2 tRNA(Phe) + 4 tRNA(Pro) + 12 tRNA(Ser) + 6 tRNA(Thr) + tRNA(Trp) + 5 tRNA(Val) + 11 tRNA(Asp) + 15 tRNA (Glu) + PAS_chr4_0872_peptide | cytoplasm | - | - | -
r_PAS_chr4_0901_peptide_translation | 1134 H2O + 567 ATP + 567 GTP + 4 L-Tyrosyl-tRNA(Tyr) + 15 L-Alanyl-tRNA(Ala) + 22 L-Arginyl-tRNA(Arg) + 11 L-Asparaginyl-tRNA(Asn) + L-Cysteinyl-tRNA(Cys) + 6 L-Glutaminyl-tRNA(Gln) + 14 Glycyl-tRNA(Gly) + 4 L-Histidyl-tRNA(His) + 16 L-Isoleucyl-tRNA(Ile) + 24 L-Leucyl-tRNA(Leu) + 31 L-Lysine-tRNA (Lys) + 8 L-Methionyl-tRNA (Met) + 14 L-Phenylalanyl-tRNA(Phe) + 8 L-Prolyl-tRNA(Pro) + 26 L-Seryl-tRNA(Ser) + 16 L-Threonyl-tRNA(Thr) + 13 L-Valyl-tRNA(Val) + 22 L-Aspartyl-tRNA(Asp) + 28 L-Glutamyl-tRNA(Glu) => 1134 H+ + 1134 Phosphate + 567 ADP + 567 GDP + 4 tRNA(Tyr) + 15 tRNA(Ala) + 22 tRNA(Arg) + 11 tRNA(Asn) + tRNA(Cys) + 6 tRNA(Gln) + 14 tRNA(Gly) + 4 tRNA(His) + 16 tRNA(Ile) + 24 tRNA(Leu) + 31 tRNA(Lys) + 8 tRNA(Met) + 14 tRNA(Phe) + 8 tRNA(Pro) + 26 tRNA(Ser) + 16 tRNA(Thr) + 13 tRNA(Val) + 22 tRNA(Asp) + 28 tRNA (Glu) + PAS_chr4_0901_peptide | cytoplasm | - | - | -
r_PAS_chr4_0930_peptide_translation | 2974 H2O + 1487 ATP + 1487 GTP + 19 L-Tyrosyl-tRNA(Tyr) + 31 L-Alanyl-tRNA(Ala) + 32 L-Arginyl-tRNA(Arg) + 38 L-Asparaginyl-tRNA(Asn) + 4 L-Cysteinyl-tRNA(Cys) + 34 L-Glutaminyl-tRNA(Gln) + 23 Glycyl-tRNA(Gly) + 15 L-Histidyl-tRNA(His) + 46 L-Isoleucyl-tRNA(Ile) + 73 L-Leucyl-tRNA(Leu) + 72 L-Lysine-tRNA (Lys) + 8 L-Methionyl-tRNA (Met) + 36 L-Phenylalanyl-tRNA(Phe) + 33 L-Prolyl-tRNA(Pro) + 60 L-Seryl-tRNA(Ser) + 39 L-Threonyl-tRNA(Thr) + 5 L-Tryptophanyl-tRNA(Trp) + 47 L-Valyl-tRNA(Val) + 60 L-Aspartyl-tRNA(Asp) + 68 L-Glutamyl-tRNA(Glu) => 2974 H+ + 2974 Phosphate + 1487 ADP + 1487 GDP + 19 tRNA(Tyr) + 31 tRNA(Ala) + 32 tRNA(Arg) + 38 tRNA(Asn) + 4 tRNA(Cys) + 34 tRNA(Gln) + 23 tRNA(Gly) + 15 tRNA(His) + 46 tRNA(Ile) + 73 tRNA(Leu) + 72 tRNA(Lys) + 8 tRNA(Met) + 36 tRNA(Phe) + 33 tRNA(Pro) + 60 tRNA(Ser) + 39 tRNA(Thr) + 5 tRNA(Trp) + 47 tRNA(Val) + 60 tRNA(Asp) + 68 tRNA (Glu) + PAS_chr4_0930_peptide | cytoplasm | - | - | -
r_PAS_chr4_0952_peptide_translation | 946 H2O + 473 ATP + 473 GTP + 5 L-Tyrosyl-tRNA(Tyr) + 18 L-Alanyl-tRNA(Ala) + 14 L-Arginyl-tRNA(Arg) + 18 L-Asparaginyl-tRNA(Asn) + 9 L-Glutaminyl-tRNA(Gln) + 11 Glycyl-tRNA(Gly) + 6 L-Histidyl-tRNA(His) + 9 L-Isoleucyl-tRNA(Ile) + 19 L-Leucyl-tRNA(Leu) + 31 L-Lysine-tRNA (Lys) + 4 L-Methionyl-tRNA (Met) + 10 L-Phenylalanyl-tRNA(Phe) + 10 L-Prolyl-tRNA(Pro) + 20 L-Seryl-tRNA(Ser) + 12 L-Threonyl-tRNA(Thr) + 2 L-Tryptophanyl-tRNA(Trp) + 9 L-Valyl-tRNA(Val) + 6 L-Aspartyl-tRNA(Asp) + 23 L-Glutamyl-tRNA(Glu) => 946 H+ + 946 Phosphate + 473 ADP + 473 GDP + 5 tRNA(Tyr) + 18 tRNA(Ala) + 14 tRNA(Arg) + 18 tRNA(Asn) + 9 tRNA(Gln) + 11 tRNA(Gly) + 6 tRNA(His) + 9 tRNA(Ile) + 19 tRNA(Leu) + 31 tRNA(Lys) + 4 tRNA(Met) + 10 tRNA(Phe) + 10 tRNA(Pro) + 20 tRNA(Ser) + 12 tRNA(Thr) + 2 tRNA(Trp) + 9 tRNA(Val) + 6 tRNA(Asp) + 23 tRNA (Glu) + PAS_chr4_0952_peptide | cytoplasm | - | - | -
r_PAS_chr4_0966_peptide_translation | 2410 H2O + 1205 ATP + 1205 GTP + 17 L-Tyrosyl-tRNA(Tyr) + 39 L-Alanyl-tRNA(Ala) + 34 L-Arginyl-tRNA(Arg) + 39 L-Asparaginyl-tRNA(Asn) + 7 L-Cysteinyl-tRNA(Cys) + 23 L-Glutaminyl-tRNA(Gln) + 25 Glycyl-tRNA(Gly) + 12 L-Histidyl-tRNA(His) + 32 L-Isoleucyl-tRNA(Ile) + 68 L-Leucyl-tRNA(Leu) + 56 L-Lysine-tRNA (Lys) + 9 L-Methionyl-tRNA (Met) + 25 L-Phenylalanyl-tRNA(Phe) + 22 L-Prolyl-tRNA(Pro) + 42 L-Seryl-tRNA(Ser) + 30 L-Threonyl-tRNA(Thr) + L-Tryptophanyl-tRNA(Trp) + 39 L-Valyl-tRNA(Val) + 28 L-Aspartyl-tRNA(Asp) + 54 L-Glutamyl-tRNA(Glu) => 2410 H+ + 2410 Phosphate + 1205 ADP + 1205 GDP + 17 tRNA(Tyr) + 39 tRNA(Ala) + 34 tRNA(Arg) + 39 tRNA(Asn) + 7 tRNA(Cys) + 23 tRNA(Gln) + 25 tRNA(Gly) + 12 tRNA(His) + 32 tRNA(Ile) + 68 tRNA(Leu) + 56 tRNA(Lys) + 9 tRNA(Met) + 25 tRNA(Phe) + 22 tRNA(Pro) + 42 tRNA(Ser) + 30 tRNA(Thr) + tRNA(Trp) + 39 tRNA(Val) + 28 tRNA(Asp) + 54 tRNA (Glu) + PAS_chr4_0966_peptide | cytoplasm | - | - | -
r_PAS_chr4_0982_peptide_translation | 434 H2O + 217 ATP + 217 GTP + L-Tyrosyl-tRNA(Tyr) + 29 L-Alanyl-tRNA(Ala) + 2 L-Asparaginyl-tRNA(Asn) + L-Glutaminyl-tRNA(Gln) + 12 Glycyl-tRNA(Gly) + 5 L-Isoleucyl-tRNA(Ile) + 8 L-Leucyl-tRNA(Leu) + 5 L-Lysine-tRNA (Lys) + 3 L-Methionyl-tRNA (Met) + 5 L-Phenylalanyl-tRNA(Phe) + L-Prolyl-tRNA(Pro) + 9 L-Seryl-tRNA(Ser) + L-Threonyl-tRNA(Thr) + L-Tryptophanyl-tRNA(Trp) + 3 L-Valyl-tRNA(Val) + 9 L-Aspartyl-tRNA(Asp) + 13 L-Glutamyl-tRNA(Glu) => 434 H+ + 434 Phosphate + 217 ADP + 217 GDP + tRNA(Tyr) + 29 tRNA(Ala) + 2 tRNA(Asn) + tRNA(Gln) + 12 tRNA(Gly) + 5 tRNA(Ile) + 8 tRNA(Leu) + 5 tRNA(Lys) + 3 tRNA(Met) + 5 tRNA(Phe) + tRNA(Pro) + 9 tRNA(Ser) + tRNA(Thr) + tRNA(Trp) + 3 tRNA(Val) + 9 tRNA(Asp) + 13 tRNA (Glu) + PAS_chr4_0982_peptide | cytoplasm | - | - | -
PAS_chr1_HSA_Post_translation_PSTA_sec_RAC_complex | PAS_chr1_HSA_peptide => PAS_chr1_HSA_translocate_1 | cytoplasm | - | - | -
PAS_chr1_HSA_Post_translation_PSTA_sec_Ssa1_Ydj1_Snl1_complex | H2O + ATP + PAS_chr1_HSA_translocate_1 => H+ + Phosphate + ADP + PAS_chr1_HSA_translocate_2 | cytoplasm | - | - | -
PAS_chr1_HSA_Post_translation_PSTA_sec_SEC61SEC63C_complex | PAS_chr1_HSA_translocate_2 => PAS_chr1_HSA_translocate_3 | cytoplasm | - | - | -
PAS_chr1_HSA_OG_EROG_sec_Pmt2p_Pmt5p_Pmt1p_Pmt6p_Pmt4p_complex: PAS_chr1_HSA_OG_EROG_Pmt2p_Pmt5p_Pmt1p_Pmt6p_Pmt4p_complex ER O-glycosylation | Dolichyl phosphate D-mannose + PAS_chr1_HSA => Dolichyl phosphate + PAS_chr1_HSA_OG_M1 | endoplasmic reticulum | - | - | -
PAS_chr1_HSA_ERNG_NG_sec_OSTC_complex: PAS_chr1_HSA_OG_M1_ERNG_NG_OSTC_complex ER N-glycosylation | (Glc)3(GlcNAc)2(Man)9(PP-Dol)1 + PAS_chr1_HSA_OG_M1 => Dolichyl phosphate + PAS_chr1_HSA_OG_M1_G3M9 | endoplasmic reticulum | - | - | -
PAS_chr1_HSA_ERNG_FLI_NG_sec_Cwh41p_complex: PAS_chr1_HSA_OG_M1_ERNG_FLI_NG_Cwh41p_complex ER Glycan trimming I | H2O + PAS_chr1_HSA_OG_M1_G3M9 => D-Glucose + PAS_chr1_HSA_OG_M1_G2M9 | endoplasmic reticulum | - | - | -
PAS_chr1_HSA_ERNG_FLII_NG_sec_Rot2p_complex: PAS_chr1_HSA_OG_M1_ERNG_FLII_NG_Rot2p_complex ER Glycan trimming II | H2O + PAS_chr1_HSA_OG_M1_G2M9 => D-Glucose + PAS_chr1_HSA_OG_M1_G1M9 | endoplasmic reticulum | - | - | -
PAS_chr1_HSA_ERNG_FLIII_NG_sec_Rot2p_complex: PAS_chr1_HSA_OG_M1_ERNG_FLIII_NG_Rot2p_complex ER Glycan trimming III | H2O + PAS_chr1_HSA_OG_M1_G1M9 => D-Glucose + PAS_chr1_HSA_OG_M1_M9 | endoplasmic reticulum | - | - | -
PAS_chr1_HSA_ERNG_FLIV_NG_sec_Mns1p_complex: PAS_chr1_HSA_OG_M1_ERNG_FLIV_NG_Mns1p_complex ER demanosylation I | H2O + PAS_chr1_HSA_OG_M1_M9 => D-Mannose + PAS_chr1_HSA_OG_M1_M8 | endoplasmic reticulum | - | - | -
PAS_chr1_HSA_COPII_normal_ERGL1A_sec_Sec12p_Sar1p_Sec23p_Sec24p_Erv29p_Bet1p_Bos1p_complex: PAS_chr1_HSA_OG_M1_M8_s_COPII_normal_ERGL1A_sec_Sec12p_Sar1p_Sec23p_Sec24p_Erv29p_Bet1p_Bos1p_complex Pre budding complex forming for soluble proteins | H2O + GTP + PAS_chr1_HSA_OG_M1_M8 => Phosphate + H+ + GDP + PAS_chr1_HSA_OG_M1_M8_COP_coated | endoplasmic reticulum | - | - | -
PAS_chr1_HSA_COPII_normal_ERGL1A_sec_Sec12p_Sar1p_Shl23p_Lst1p_Erv29p_Bet1p_Bos1p_complex: PAS_chr1_HSA_OG_M1_M8_s_COPII_normal_ERGL1A_sec_Sec12p_Sar1p_Shl23p_Lst1p_Erv29p_Bet1p_Bos1p_complex Pre budding complex forming for soluble proteins | H2O + GTP + PAS_chr1_HSA_OG_M1_M8 => Phosphate + H+ + GDP + PAS_chr1_HSA_OG_M1_M8_COP_coated | endoplasmic reticulum | - | - | -
PAS_chr1_HSA_misfold_ERAD_sec_Kar2p_complex: PAS chr1 HSA OG M1 M9 ERAD misfold sec Kar2p complex | 17 ATP + 17 H2O + PAS_chr1_HSA_OG_M1_M9 => 17 ADP + 17 Phosphate + 17 H+ + PAS_chr1_HSA_OG_M1_M9_misf | endoplasmic reticulum | - | - | -
PAS_chr1_HSA_ERAD2B: PAS chr1 HSA OG M1 M9 ERAD2B | PAS_chr1_HSA_OG_M1_M9_misf => PAS_chr1_HSA_OG_M1_M9_misf_G1 | endoplasmic reticulum | - | - | -
PAS_chr1_HSA_ERAD3A_sec_Mns1p_complex: PAS_chr1_HSA_OG_M1_M9_ER demanosylation_s_ERAD3A_sec_Mns1p_complex | H2O + PAS_chr1_HSA_OG_M1_M9_misf_G1 => D-Mannose + PAS_chr1_HSA_OG_M1_M9_misf_G2 | endoplasmic reticulum | - | - | -
PAS_chr1_HSA_ERAD4A_sec_Mnl1p_Pdi1p_complex: PAS_chr1_HSA_OG_M1_M9_ERNG_FL_NG_Htm1p_Pdi1P complex ER demanosylation | H2O + PAS_chr1_HSA_OG_M1_M9_misf_G2 => D-Mannose + PAS_chr1_HSA_OG_M1_M9_misf_G3 | endoplasmic reticulum | - | - | -
PAS_chr1_HSA_ERAD5B: PAS chr1 HSA OG M1 M9 GPImisfoldII | PAS_chr1_HSA_OG_M1_M9_misf_G3 => PAS_chr1_HSA_OG_M1_M9_misf_G4 | endoplasmic reticulum | - | - | -
PAS_chr1_HSA_ERADL_sec_Ubc6p_Ubc7p_Yos9p_Hrd1p_Hrd3p_Der1p_Usa1p_complex: PAS_chr1_HSA_OG_M1_M9_Survaliancecplx formation of misfoled protein_Yos9p_Hrd3p_Hrd1p_Usa1p_Der1p | PAS_chr1_HSA_OG_M1_M9_misf_G4 => PAS_chr1_HSA_OG_M1_M9_misf_G5 | endoplasmic reticulum | - | - | -
PAS_chr1_HSA_cycle_accumulation: PAS chr1 HSA OG M1 M9 cycle accumulation | PAS_chr1_HSA_OG_M1_M9_misf => PAS_chr1_HSA_OG_M1_M9_misf2 | endoplasmic reticulum | - | - | -
PAS_chr1_HSA_cycle_accumulation_sec_acc_Kar2p_complex: PAS chr1 HSA OG M1 M9 cycle accumulation sec acc kar2p complex | 170 ATP + 170 H2O + PAS_chr1_HSA_OG_M1_M9_misf2 => 170 ADP + 170 Phosphate + 170 H+ + PAS_chr1_HSA_OG_M1_M9_misfolding_acc | endoplasmic reticulum | - | - | -
r_PAS_chr1_HSA_peptide_translation | 2718 H2O + 1359 ATP + 1359 GTP + 19 L-Tyrosyl-tRNA(Tyr) + 72 L-Alanyl-tRNA(Ala) + 26 L-Arginyl-tRNA(Arg) + 23 L-Asparaginyl-tRNA(Asn) + 36 L-Cysteinyl-tRNA(Cys) + 23 L-Glutaminyl-tRNA(Gln) + 17 Glycyl-tRNA(Gly) + 16 L-Histidyl-tRNA(His) + 14 L-Isoleucyl-tRNA(Ile) + 68 L-Leucyl-tRNA(Leu) + 61 L-Lysine-tRNA (Lys) + 10 L-Methionyl-tRNA (Met) + 38 L-Phenylalanyl-tRNA(Phe) + 28 L-Prolyl-tRNA(Pro) + 32 L-Seryl-tRNA(Ser) + 35 L-Threonyl-tRNA(Thr) + 3 L-Tryptophanyl-tRNA(Trp) + 48 L-Valyl-tRNA(Val) + 40 L-Aspartyl-tRNA(Asp) + 70 L-Glutamyl-tRNA(Glu) => 2718 H+ + 2718 Phosphate + 1359 ADP + 1359 GDP + 19 tRNA(Tyr) + 72 tRNA(Ala) + 26 tRNA(Arg) + 23 tRNA(Asn) + 36 tRNA(Cys) + 23 tRNA(Gln) + 17 tRNA(Gly) + 16 tRNA(His) + 14 tRNA(Ile) + 68 tRNA(Leu) + 61 tRNA(Lys) + 10 tRNA(Met) + 38 tRNA(Phe) + 28 tRNA(Pro) + 32 tRNA(Ser) + 35 tRNA(Thr) + 3 tRNA(Trp) + 48 tRNA(Val) + 40 tRNA(Asp) + 70 tRNA (Glu) + PAS_chr1_HSA_peptide | cytoplasm | - | - | -